978 (emmaatlls/git_repository_emma): Phenylalanine metabolism
Organism: an organism or community that the file does not name
3 reactions and 7 genes.
The model file names no subsystems; reactions are grouped by the subsystem or pathway that their identifiers have in BiGG, VMH, KEGG or MetaCyc, so a group may be only a fragment of its pathway.

1. Phenethylamine oxidase, EC 1.4.3.21, 1.4.3.22, 1.4.3.4, 1.4.3.6
   H2O + O2 + Phenethylamine → Hydrogen peroxide + Ammonium + Phenylacetaldehyde  (cytosol)
   Genes: JMOCGI_01824

2. Phenylacetyl-CoA oxygenase/reductase
   Hydrogen + O2 + Phenylacetyl-CoA → 1,2-Dihydroxy-1,2-dihydrophenylacetyl-CoA  (cytosol)
   Genes: JMOCGI_03251 and JMOCGI_03252 and JMOCGI_03253 and JMOCGI_03254 and JMOCGI_03255

3. Phenylpyruvate:oxygen oxidoreductase (hydroxylating,decarboxylating), EC 1.13.11.27
   O2 + Phenylpyruvate → 2-Hydroxyphenylacetate + CO2  (cytosol)
   Genes: JMOCGI_01352